GCA_002959915.1 (dienerlab/2026_strain_course): PWY-8072
Organism: an organism or community that the file does not name
6 reactions and 3 genes.

reaction | equation | compartment | EC | gene rule | PMID
alanine racemase | L-Alanine <-> D-Alanine | cytosol | 5.1.1.10, 5.1.1.1 | PPDE01000001_1_35 or PPDE01000001_1_36 or PPDE01000005_1_89 | -
glutamine racemase | L-Glutamine <-> D-Glutamine | cytosol | 5.1.1.10, 5.1.1.1 | PPDE01000001_1_35 or PPDE01000001_1_36 or PPDE01000005_1_89 | -
serine racemase | L-Serine <-> D-Serine | cytosol | 5.1.1.10, 5.1.1.1 | PPDE01000001_1_35 or PPDE01000001_1_36 or PPDE01000005_1_89 | -
ornithine racemase | Ornithine <-> D-Ornithine | cytosol | 5.1.1.10, 5.1.1.1 | PPDE01000001_1_35 or PPDE01000001_1_36 or PPDE01000005_1_89 | -
2-Amino-3-mercaptopropionic acid racemase | L-Cysteine <-> D-Cysteine | cytosol | 5.1.1.10, 5.1.1.1 | PPDE01000001_1_35 or PPDE01000001_1_36 or PPDE01000005_1_89 | -
amino-acid racemase | L-Amino acid <-> D-Amino acid | cytosol | 5.1.1.10, 5.1.1.1 | PPDE01000001_1_35 or PPDE01000001_1_36 or PPDE01000005_1_89 | -

Genes: PPDE01000001_1_35, PPDE01000001_1_36, PPDE01000005_1_89